Arachidonic acid metabolism in Helicobacter pylori (strain v225d)
Subsystem of Path2Models BMID000000142429, a genome-scale metabolic model of Helicobacter pylori (strain v225d). It holds 1 reaction and 1 gene.
The model assigns no subsystems; reactions are grouped by the KEGG pathway of their KEGG reaction, so a group may be only a fragment of its pathway. Arrows are two-way because the pipeline did not curate directions.

reaction | equation | compartment | EC | gene rule | PMID
MNXR59551_i: (5-Glutamyl)-peptide:amino-acid 5-glutamyltransferase | H(+) + an L-amino acid + leukotriene C4 <=> 5-L-glutamyl amino acid + leukotriene D4 | intracellular | 2.3.2.2 | HPV225_1138 | -